Geraniol degradation in Lactobacillus delbrueckii subsp. lactis
Subsystem of Lactobacillus delbrueckii subsp. lactis strain CNRZ327 (Tjmoutinho/Lactobacillus), a genome-scale metabolic model of Lactobacillus delbrueckii subsp. lactis. It holds 3 reactions and 1 gene.
The model file names no subsystems; reactions are grouped by the subsystem or pathway that their identifiers have in BiGG, VMH, KEGG or MetaCyc, so a group may be only a fragment of its pathway.

1. rxn07875, EC 1.2.1.-, 1.2.1.86
   H2O + NAD + Geranial ⇌ NADH + 2 H+ + Geranic acid  (cytosol)
   Genes: 29397_._12_._peg_._1441

2. rxn07876, EC 1.2.1.-
   H2O + NAD + (R)-(+)-Citronellal ⇌ NADH + 2 H+ + Citronellate  (cytosol)
   Genes: 29397_._12_._peg_._1441

3. rxn07885, EC 1.2.1.-
   H2O + NAD + (S)-(-)-Citronellal ⇌ NADH + 2 H+ + Citronellate  (cytosol)
   Genes: 29397_._12_._peg_._1441